GEM_coregene_L_vaginalis_in_MRS (Wannesvb/2025_GEMS_syncom_vagina): Alanine and Aspartate Metabolism
Organism: Limosilactobacillus vaginalis
5 reactions and 5 genes.
The model file names no subsystems; reactions are grouped by the subsystem or pathway that their identifiers have in BiGG, VMH, KEGG or MetaCyc, so a group may be only a fragment of its pathway.

1. Alanine racemase (ALAR), EC 5.1.1.1
   L-Alanine <-> D-Alanine  (cytosol)
   Genes: GCF_027156625_1_ASM2715662v1_protein_faa_WP_124031681_1
   Rhea 20249, 20250; KEGG R00401; MetaNetX MNXR95693

2. L-asparaginase (ASNN), EC 3.5.1.1, 3.5.1.38, 3.5.5.4
   L-Asparagine + H2O -> L-Aspartate + Ammonium  (cytosol)
   Genes: GCF_030371915_1_ASM3037191v1_protein_faa_WP_098044943_1
   Rhea 21016, 21017; KEGG R00485; MetaNetX MNXR96056

3. Asparagine synthase (glutamine-hydrolysing) (ASNS1), EC 6.3.5.4
   L-Aspartate + ATP + L-Glutamine + H2O -> AMP + L-Asparagine + L-Glutamate + H+ + Diphosphate  (cytosol)
   Genes: GCF_030371875_1_ASM3037187v1_protein_faa_WP_003716332_1
   Rhea 12228, 12229; KEGG R00578; MetaNetX MNXR96059

4. Aspartate transaminase (ASPTA), EC 2.6.1.1
   2-Oxoglutarate + L-Aspartate <-> L-Glutamate + Oxaloacetate  (cytosol)
   Genes: GCF_027156665_1_ASM2715666v1_protein_faa_WP_124031618_1
   Rhea 21824, 21825; KEGG R00355; MetaNetX MNXR96079

5. Asparagine synthetase (ASNS2), EC 6.3.1.1, 6.3.5.4
   L-Aspartate + ATP + Ammonium -> AMP + L-Asparagine + H+ + Diphosphate  (cytosol)
   Genes: GCF_027156755_1_ASM2715675v1_protein_faa_WP_003716353_1
   Rhea 11372, 11373; KEGG R00483; MetaNetX MNXR96060

Genes: GCF_027156625_1_ASM2715662v1_protein_faa_WP_124031681_1, GCF_030371915_1_ASM3037191v1_protein_faa_WP_098044943_1, GCF_030371875_1_ASM3037187v1_protein_faa_WP_003716332_1, GCF_027156755_1_ASM2715675v1_protein_faa_WP_003716353_1, GCF_027156665_1_ASM2715666v1_protein_faa_WP_124031618_1